fumarateaerobicNH4 (SBRG/MetPath): Oxidative Phosphorylation
Organism: Escherichia coli str. K-12 substr. MG1655
52 reactions and 99 genes.

reaction | equation | compartment | EC | gene rule | PMID
ATP synthase (four protons for one ATP) (periplasm) | ADP [cytosol] + Phosphate [cytosol] + 4 H+ [periplasm] ⇌ ATP [cytosol] + 3 H+ [cytosol] + H2O [cytosol] | several | 3.6.3.14 | ((atpF and atpE and atpB) and (atpC and atpD and atpG and atpA and atpH) and atpI) or ((atpF and atpE and atpB) and (atpC and atpD and atpG and atpA and atpH)) | -
Gamma-butyrobetainyl-CoA: carnitine CoA transferase | Gamma-butyrobetainyl-CoA + L-Carnitine ⇌ L-Carnitinyl-CoA + Gamma-butyrobetaine | cytosol | 2.8.3.21 | caiB | -
Carnitine-CoA racemase | L-Carnitinyl-CoA ⇌ D-carnitinyl-CoA | cytosol | 5.1.1 | caiD | -
Crotonobetainyl-CoA: carnitine CoA transferase | L-Carnitine + Crotonobetainyl-CoA ⇌ L-Carnitinyl-CoA + Crotonobetaine | cytosol | 2.8.3.21 | caiB | -
Carnityl-CoA dehydratse | L-Carnitinyl-CoA ⇌ Crotonobetainyl-CoA + H2O | cytosol | 4.2.1.149 | caiD | -
Crotonobetaine-CoA Ligase | ATP + CoA + Crotonobetaine → ADP + Crotonobetainyl-CoA + Phosphate | cytosol | - | caiC | -
Carnitine-CoA Ligase | ATP + CoA + L-Carnitine → ADP + L-Carnitinyl-CoA + Phosphate | cytosol | - | caiC | -
D-Carnitine-CoA Ligase | ATP + CoA + D-Carnitine → ADP + D-carnitinyl-CoA + Phosphate | cytosol | - | caiC | -
Cytochrome oxidase bd (ubiquinol-8: 2 protons) (periplasm) | 2 H+ [cytosol] + 0.5 O2 [cytosol] + Ubiquinol-8 [cytosol] → H2O [cytosol] + Ubiquinone-8 [cytosol] + 2 H+ [periplasm] | several | - | (appC and appB) or (cydA and cydB) | -
Cytochrome oxidase bo3 (ubiquinol-8: 4 protons) (periplasm) | 4 H+ [cytosol] + 0.5 O2 [cytosol] + Ubiquinol-8 [cytosol] → H2O [cytosol] + Ubiquinone-8 [cytosol] + 4 H+ [periplasm] | several | - | cyoD and cyoC and cyoB and cyoA | -
Formate dehydrogenase (quinone-8) (periplasm) | 2 H+ [cytosol] + Ubiquinone-8 [cytosol] + Formate [periplasm] → Ubiquinol-8 [cytosol] + CO2 [periplasm] + H+ [periplasm] | several | - | (fdoI and fdoH and fdoG) or (fdnG and fdnH and fdnI) | -
Glycerol-3-phosphate dehydrogenase (ubiquinone-8) | Glycerol 3-phosphate + Ubiquinone-8 → Dihydroxyacetone phosphate + Ubiquinol-8 | cytosol | - | (glpA and glpB and glpC) or glpD | -
Glucose dehydrogenase (ubiquinone-8 as acceptor) (periplasm) | Ubiquinone-8 [cytosol] + D-Glucose [periplasm] + H2O [periplasm] → Ubiquinol-8 [cytosol] + D-Gluconate [periplasm] + H+ [periplasm] | several | - | gcd or yliI | -
Hydrogenase (ubiquinone-8: 2 protons) (periplasm) | 2 H+ [cytosol] + H2 [cytosol] + Ubiquinone-8 [cytosol] → Ubiquinol-8 [cytosol] + 2 H+ [periplasm] | several | - | (hyaA and hyaB and hyaC) or (hybC and hybB and hybA and hybO) or (hycG and hycF and hycE and hycD and hycC and hycB) | -
L-Lactate dehydrogenase (ubiquinone) | L-Lactate + Ubiquinone-8 → Pyruvate + Ubiquinol-8 | cytosol | 1.1.2.3 | lldD or (ykgE and ykgF and ykgG) | -
Pyruvate oxidase | H2O + Pyruvate + Ubiquinone-8 → Acetate + CO2 + Ubiquinol-8 | cytosol | - | poxB | -
D-lactate dehydrogenase | D-Lactate + Ubiquinone-8 → Pyruvate + Ubiquinol-8 | cytosol | - | dld | -
NADH dehydrogenase (ubiquinone-8 & 3 protons) (periplasm) | 4 H+ [cytosol] + NADH [cytosol] + Ubiquinone-8 [cytosol] → NAD+ [cytosol] + Ubiquinol-8 [cytosol] + 3 H+ [periplasm] | several | 1.6.5.3 | nuoN and nuoM and nuoL and nuoK and nuoJ and nuoI and nuoH and nuoG and nuoF and nuoE and nuoC and nuoB and nuoA | -
NADH dehydrogenase (ubiquinone-8 ) | H+ + NADH + Ubiquinone-8 → NAD+ + Ubiquinol-8 | cytosol | - | ndh | -
NADPH Quinone Reductase (Ubiquinone-8) | H+ + NADPH + Ubiquinone-8 → NADP+ + Ubiquinol-8 | cytosol | - | mdaB | -
NAD transhydrogenase | NAD+ + NADPH → NADH + NADP+ | cytosol | 1.6.1.1, 1.6.1.2, 1.6.1.3 | sthA or (pntB and pntA) | -
Nitrate reductase (Ubiquinol-8) (periplasm) | 2 H+ [cytosol] + Nitrate [cytosol] + Ubiquinol-8 [cytosol] → H2O [cytosol] + Nitrite [cytosol] + Ubiquinone-8 [cytosol] + 2 H+ [periplasm] | several | - | (narV and narW and narY and narZ) or (narG and narH and narJ and narI) | -
Nitrite Reductase (NADH) | 5 H+ + 3 NADH + Nitrite → 2 H2O + 3 NAD+ + Ammonium | cytosol | 1.7.1.15, 1.7.1.4 | nirB and nirD | -
Polyphosphate kinase | ATP + Diphosphate ⇌ ADP + Inorganic triphosphate | cytosol | - | ppk | -
Polyphosphate kinase | ATP + Phosphate ⇌ ADP + Diphosphate | cytosol | - | ppk | -
Quinol monooxygenase (Ubiquinol-8) | 2 O2 + Ubiquinol-8 → 2 H+ + 2 Superoxide anion + Ubiquinone-8 | cytosol | - | ygiN | -
Succinate dehydrogenase (irreversible) | Ubiquinone-8 + Succinate → Fumarate + Ubiquinol-8 | cytosol | - | sdhC and sdhD and sdhA and sdhB | -
NAD(P) transhydrogenase (periplasm) | NADH [cytosol] + NADP+ [cytosol] + 2 H+ [periplasm] → 2 H+ [cytosol] + NAD+ [cytosol] + NADPH [cytosol] | several | 1.6.1.1 | pntB and pntA | -
Thioredoxin reductase (NADPH) | H+ + NADPH + Oxidized thioredoxin → NADP+ + Reduced thioredoxin | cytosol | 1.6.4.5, 1.8.1.9 | (trxA and trxB) or (trxB and trxC) | -
Cytochrome oxidase bd (menaquinol-8: 2 protons) (periplasm) | 2 H+ [cytosol] + Menaquinol 8 [cytosol] + 0.5 O2 [cytosol] → H2O [cytosol] + Menaquinone 8 [cytosol] + 2 H+ [periplasm] | several | - | appC and appB | -
Formate Dehydrogenase (menaquinone-8) (periplasm) | 2 H+ [cytosol] + Menaquinone 8 [cytosol] + Formate [periplasm] → Menaquinol 8 [cytosol] + CO2 [periplasm] + H+ [periplasm] | several | - | (fdnG and fdnH and fdnI) or (fdoI and fdoH and fdoG) | -
Dimethyl sulfoxide reductase (Menaquinol 8) | Dimethyl sulfoxide + Menaquinol 8 → Dimethyl sulfide + H2O + Menaquinone 8 | cytosol | - | (ynfE and ynfF and ynfG and ynfH) or (dmsA and dmsB and dmsC) | -
Glycerol-3-phosphate dehydrogenase (menaquinone-8) | Glycerol 3-phosphate + Menaquinone 8 → Dihydroxyacetone phosphate + Menaquinol 8 | cytosol | - | glpA and glpB and glpC | -
Dimethyl sulfoxide reductase (Menaquinol 8) (periplasm) | Menaquinol 8 [cytosol] + Dimethyl sulfoxide [periplasm] → Menaquinone 8 [cytosol] + Dimethyl sulfide [periplasm] + H2O [periplasm] | several | - | torZ and torY | -
Hydrogenase (menaquinone8: 2 protons) (periplasm) | 2 H+ [cytosol] + H2 [cytosol] + Menaquinone 8 [cytosol] → Menaquinol 8 [cytosol] + 2 H+ [periplasm] | several | - | (hyaA and hyaB and hyaC) or (hybC and hybB and hybA and hybO) | -
Nitrate reductase (Menaquinol-8) (periplasm) | 2 H+ [cytosol] + Menaquinol 8 [cytosol] + Nitrate [cytosol] → H2O [cytosol] + Menaquinone 8 [cytosol] + Nitrite [cytosol] + 2 H+ [periplasm] | several | - | (narV and narW and narY and narZ) or (narG and narH and narJ and narI) | -
L-Lactate dehydrogenase (menaquinone) | L-Lactate + Menaquinone 8 → Menaquinol 8 + Pyruvate | cytosol | 1.1.2.3 | lldD or (ykgE and ykgF and ykgG) | -
Quinol monooxygenase (menaquinol 8) | Menaquinol 8 + 2 O2 → 2 H+ + Menaquinone 8 + 2 Superoxide anion | cytosol | - | ygiN | -
NADH dehydrogenase (menaquinone-8 & 0 protons) | H+ + Menaquinone 8 + NADH → Menaquinol 8 + NAD+ | cytosol | - | ndh | -
Trimethylamine N-oxide reductase (menaquinol 8) | H+ + Menaquinol 8 + Trimethylamine N-oxide → H2O + Menaquinone 8 + Trimethylamine | cytosol | - | (dmsA and dmsB and dmsC) or (ynfE and ynfF and ynfG and ynfH) | -
NADH dehydrogenase (menaquinone-8 & 3 protons) (periplasm) | 4 H+ [cytosol] + Menaquinone 8 [cytosol] + NADH [cytosol] → Menaquinol 8 [cytosol] + NAD+ [cytosol] + 3 H+ [periplasm] | several | 1.6.5.3 | nuoN and nuoM and nuoL and nuoK and nuoJ and nuoI and nuoH and nuoG and nuoF and nuoE and nuoC and nuoB and nuoA | -
Trimethylamine N-oxide reductase (menaquinol 8) (periplasm) | Menaquinol 8 [cytosol] + H+ [periplasm] + Trimethylamine N-oxide [periplasm] → Menaquinone 8 [cytosol] + H2O [periplasm] + Trimethylamine [periplasm] | several | - | (torC and torA) or (torZ and torY) | -
NADPH Quinone Reductase (Menaquinone-8) | H+ + Menaquinone 8 + NADPH → Menaquinol 8 + NADP+ | cytosol | - | mdaB | -
Dimethyl sulfoxide reductase (Demethylmenaquinol 8) | 2-Demethylmenaquinol 8 + Dimethyl sulfoxide → 2-Demethylmenaquinone 8 + Dimethyl sulfide + H2O | cytosol | - | dmsA and dmsB and dmsC | -
Glycerol-3-phosphate dehydrogenase (demethylmenaquinone-8) | 2-Demethylmenaquinone 8 + Glycerol 3-phosphate → 2-Demethylmenaquinol 8 + Dihydroxyacetone phosphate | cytosol | 1.1.99.5 | glpA and glpB and glpC | -
Dimethyl sulfoxide reductase (Demethylmenaquinol 8) (periplasm) | 2-Demethylmenaquinol 8 [cytosol] + Dimethyl sulfoxide [periplasm] → 2-Demethylmenaquinone 8 [cytosol] + Dimethyl sulfide [periplasm] + H2O [periplasm] | several | - | torZ and torY | -
Hydrogenase (Demethylmenaquinone-8: 2 protons) (periplasm) | 2-Demethylmenaquinone 8 [cytosol] + 2 H+ [cytosol] + H2 [cytosol] → 2-Demethylmenaquinol 8 [cytosol] + 2 H+ [periplasm] | several | 1.18.99.1 | (hyaA and hyaB and hyaC) or (hybC and hybB and hybA and hybO) | -
Trimethylamine N-oxide reductase (demethylmenaquinol 8) | 2-Demethylmenaquinol 8 + H+ + Trimethylamine N-oxide → 2-Demethylmenaquinone 8 + H2O + Trimethylamine | cytosol | - | dmsA and dmsB and dmsC | -
NADH dehydrogenase (demethylmenaquinone-8 & 3 protons) (periplasm) | 2-Demethylmenaquinone 8 [cytosol] + 4 H+ [cytosol] + NADH [cytosol] → 2-Demethylmenaquinol 8 [cytosol] + NAD+ [cytosol] + 3 H+ [periplasm] | several | 1.6.5.3 | nuoN and nuoM and nuoL and nuoK and nuoJ and nuoI and nuoH and nuoG and nuoF and nuoE and nuoC and nuoB and nuoA | -
Trimethylamine N-oxide reductase (demethylmenaquinol 8) (periplasm) | 2-Demethylmenaquinol 8 [cytosol] + H+ [periplasm] + Trimethylamine N-oxide [periplasm] → 2-Demethylmenaquinone 8 [cytosol] + H2O [periplasm] + Trimethylamine [periplasm] | several | - | (torC and torA) or (torZ and torY) | -
NADH dehydrogenase (demethylmenaquinone-8 & 0 protons) | 2-Demethylmenaquinone 8 + H+ + NADH → 2-Demethylmenaquinol 8 + NAD+ | cytosol | - | ndh | -
NADPH Quinone Reductase (2-Demethylmenaquinone-8) | 2-Demethylmenaquinone 8 + H+ + NADPH → 2-Demethylmenaquinol 8 + NADP+ | cytosol | - | mdaB | -